# Biosynthesis of siderophore group nonribosomal peptides - Citrobacter sp. FDAARGOS_156
KEGG pathway cif01053
Organism: Citrobacter sp. FDAARGOS_156 (Prokaryotes > Bacteria > Enterobacteria > Citrobacter)
Genes are placed on KEGG's reference pathway by orthology. The organism may not use every step.
Class: Metabolism > Metabolism of terpenoids and polyketides

[Reactions]
* Chorismate <=> Isochorismate (R01717, EC 5.4.4.2). Catalysed by isochorismate synthase: AL515_07620; menaquinone-specific isochorismate synthase: AL515_15800.
* Isochorismate => (2S,3S)-2,3-Dihydro-2,3-dihydroxybenzoate. Isochorismate + H2O <=> (2S,3S)-2,3-Dihydro-2,3-dihydroxybenzoate + Pyruvate (R03037, EC 3.3.2.1). Catalysed by bifunctional isochorismate lyase / aryl carrier protein: AL515_07630.
* (2S,3S)-2,3-Dihydro-2,3-dihydroxybenzoate => 2,3-Dihydroxybenzoate. (2S,3S)-2,3-Dihydro-2,3-dihydroxybenzoate + NAD+ <=> 2,3-Dihydroxybenzoate + NADH + H+ (R01505, EC 1.3.1.28). Catalysed by 2,3-dihydro-2,3-dihydroxybenzoate dehydrogenase: AL515_07635.
* 2,3-Dihydroxybenzoate => Enterochelin. 6 ATP + 3 2,3-Dihydroxybenzoate + 3 L-Serine <=> Enterochelin + 6 AMP + 6 Diphosphate (R07644, EC 6.3.2.14). Catalysed by bifunctional isochorismate lyase / aryl carrier protein: AL515_07630; enterobactin synthetase component D / holo-[acyl-carrier protein] synthase: AL515_07570; 2,3-dihydroxybenzoate---[aryl-carrier protein] ligase: entE (AL515_07625); L-serine---[L-seryl-carrier protein] ligase: entF (AL515_07590).

[Other genes on the map]
* /: holo-[acyl-carrier protein] synthase [EC:6.3.2.14 2.7.8.7]
* AL515_07640: proofreading thioesterase EntH [K24147]
